Aminobenzoate degradation in Gardnerella vaginalis
Subsystem of 2702.333 (emmamglass/bacterialvaginosis_interactions), a genome-scale metabolic model of Gardnerella vaginalis. It holds 3 reactions and 3 genes.
The model file names no subsystems; reactions are grouped by the subsystem or pathway that their identifiers have in BiGG, VMH, KEGG or MetaCyc, so a group may be only a fragment of its pathway.
Identifiers like lagg:B0E33_10030 are KEGG genes, often of other species, which seem to stand in for this genome's matching genes.

1. Acylamide aminohydrolase, EC 3.5.1.4
   Benzamide + H2O → Benzoate + NH3  (cytosol)
   Genes: lagg:B0E33_10030 or vei:Veis_0353

2. nitrosobenzene:NADP+ oxidoreductase, EC 1.7.1.-
   Nitrobenzol + NADPH + H+ ⇌ Nitrosobenzene + H2O + NADP  (cytosol)
   Genes: ag:AAK26512

3. hydroxylaminobenzene:NADP+ oxidoreductase, EC 1.7.1.-
   NADPH + H+ + Nitrosobenzene ⇌ N-Hydroxyarylamine + NADP  (cytosol)
   Genes: ag:AAK26512